Cell wall biosynthesis in Bifidobacterium animalis lactis Bl-04, ATCC SD5219
Subsystem of AGORA 1.03 Bifidobacterium animalis lactis Bl-04, ATCC SD5219, a genome-scale metabolic model of Bifidobacterium animalis lactis Bl-04, ATCC SD5219. It holds 31 reactions and 17 genes.

reaction | equation | compartment | EC | gene rule | PMID
glucosamine-1-phosphate N-acetyltransferase | Acetyl-CoA + D-Glucosamine 1-phosphate → N-Acetyl-D-glucosamine 1-phosphate + CoA + H+ | cytosol | 2.3.1.157, 2.3.1.4 | 580050.13.peg.758 | -
glutamine synthetase (uaaAgld) | ATP + Ammonium + Undecaprenyl-diphospho-N-acetylmuramoyl-(N-acetylglucosamine)-L-alanyl-D-glutamyl-L-lysyl-D-alanyl-D-alanine → ADP + H+ + phosphate + Undecaprenyl-diphospho-N-acetylmuramoyl-(N-acetylglucosamine)-L-alanyl-D-glutaminyl-L-lysyl-D-alanyl-D-alanine | cytosol | 6.3.1.2 | 580050.13.peg.1227 or 580050.13.peg.715 | -
phosphoglucosamine mutase | D-Glucosamine 1-phosphate ⇌ D-Glucosamine 6-phosphate | cytosol | 5.4.2.10 | 580050.13.peg.1333 | -
DTDP-4-Dehydrorhamnose 3, 5-Epimerase | dTDP-4-dehydro-6-deoxy-alpha-D-glucose(2-) → dTDP-4-dehydro-6-deoxy-L-mannose(2-) | cytosol | 5.1.3.13 | 580050.13.peg.1386 | -
myristoyl-lipoteichoic acid synthesis (n=24), linked, N-acetylglucosamine substituted | Myristoyllipoteichoic acid (n=24), linked, unsubstituted + 24 UDP-N-acetyl-alpha-D-glucosamine(2-) ⇌ 24 H+ + Myristoyllipoteichoic acid (n=24), linked, N-acetyl-D-glucosamine + 24 UDP | cytosol | - | 580050.13.peg.536 | -
palmitoyl-lipoteichoic acid synthesis (n=24), linked, N-acetylglucosamine substituted | Palmitoyllipoteichoic acid (n=24), linked, unsubstituted + 24 UDP-N-acetyl-alpha-D-glucosamine(2-) ⇌ 24 H+ + Palmitoyllipoteichoic acid (n=24), linked, N-acetyl-D-glucosamine + 24 UDP | cytosol | - | 580050.13.peg.536 | -
stearoyl-lipoteichoic acid synthesis (n=24), linked, N-acetylglucosamine substituted | Stearoyllipoteichoic acid (n=24), linked, unsubstituted + 24 UDP-N-acetyl-alpha-D-glucosamine(2-) ⇌ 24 H+ + Stearoyllipoteichoic acid (n=24), linked, N-acetyl-D-glucosamine + 24 UDP | cytosol | - | 580050.13.peg.536 | -
anteisopentadecanoyl-lipoteichoic acid synthesis (n=24), linked, N-acetylglucosamine substituted | Anteisopentadecanoyllipoteichoic acid (n=24), linked, unsubstituted + 24 UDP-N-acetyl-alpha-D-glucosamine(2-) ⇌ Anteisopentadecanoyllipoteichoic acid (n=24), linked, N-acetyl-D-glucosamine + 24 H+ + 24 UDP | cytosol | - | 580050.13.peg.536 | -
anteisoheptadecanoyl-lipoteichoic acid synthesis (n=24), linked, N-acetylglucosamine substituted | Anteisoheptadecanoyllipoteichoic acid (n=24), linked, unsubstituted + 24 UDP-N-acetyl-alpha-D-glucosamine(2-) ⇌ Anteisoheptadecanoyllipoteichoic acid (n=24), linked, N-acetyl-D-glucosamine + 24 H+ + 24 UDP | cytosol | - | 580050.13.peg.536 | -
isotetradecanoyl-lipoteichoic acid synthesis (n=24), linked, N-acetylglucosamine substituted | Isotetradecanoyllipoteichoic acid (n=24), linked, unsubstituted + 24 UDP-N-acetyl-alpha-D-glucosamine(2-) ⇌ 24 H+ + Isotetradecanoyllipoteichoic acid (n=24), linked, N-acetyl-D-glucosamine + 24 UDP | cytosol | - | 580050.13.peg.536 | -
isopentadecanoyl-lipoteichoic acid synthesis (n=24), linked, N-acetylglucosamine substituted | Isopentadecanoyllipoteichoic acid (n=24), linked, unsubstituted + 24 UDP-N-acetyl-alpha-D-glucosamine(2-) ⇌ 24 H+ + Isopentadecanoyllipoteichoic acid (n=24), linked, N-acetyl-D-glucosamine + 24 UDP | cytosol | - | 580050.13.peg.536 | -
isohexadecanoyl-lipoteichoic acid synthesis (n=24), linked, N-acetylglucosamine substituted | Isohexadecanoyllipoteichoic acid (n=24), linked, unsubstituted + 24 UDP-N-acetyl-alpha-D-glucosamine(2-) ⇌ 24 H+ + Isohexadecanoyllipoteichoic acid (n=24), linked, N-acetyl-D-glucosamine + 24 UDP | cytosol | - | 580050.13.peg.536 | -
isoheptadecanoyl-lipoteichoic acid synthesis (n=24), linked, N-acetylglucosamine substituted | Isoheptadecanoyllipoteichoic acid (n=24), linked, unsubstituted + 24 UDP-N-acetyl-alpha-D-glucosamine(2-) ⇌ 24 H+ + Isoheptadecanoyllipoteichoic acid (n=24), linked, N-acetyl-D-glucosamine + 24 UDP | cytosol | - | 580050.13.peg.536 | -
Teichoic acid D-alanine substituted export | Peptidoglycan polymer (n-1 subunits) + Prenol-45n teichoic acid-alanine substituted ⇌ glycerol teichoic acid (n=45), linked, D-ala substituted + Undecaprenyl phosphate | cytosol | - | 580050.13.peg.1520 | -
UDP-N-acetylglucosamine:undecaprenylphosphate N-acetylglucosamine -1-phosphate transferase | UDP-N-acetyl-alpha-D-glucosamine(2-) + Undecaprenyl phosphate → UMP + Undecaprenyl diphospho N-acetyl-glucosamine | cytosol | - | 580050.13.peg.536 | -
phospho-N-acetylmuramoyl-pentapeptide-transferase (gamma-glutamate) | UDP-N-acetylmuramoyl-L-alanyl-gamma-D-glutamyl-L-lysyl-D-alanyl-D-alanine + Undecaprenyl phosphate → Undecaprenyl-diphospho-N-acetylmuramoyl-L-alanyl-gamma-D-glutamyl-L-lysyl-D-alanyl-D-alanine + UMP | cytosol | 2.7.8.13 | 580050.13.peg.1210 | -
UDP-N-acetylglucosamine-N-acetylmuramyl-(pentapeptide)pyrophosphoryl-undecaprenol N-acetylglucosamine transferase | Undecaprenyl-diphospho-N-acetylmuramoyl-L-alanyl-gamma-D-glutamyl-L-lysyl-D-alanyl-D-alanine + UDP-N-acetyl-alpha-D-glucosamine(2-) → H+ + Undecaprenyl-diphospho-N-acetylmuramoyl-(N-acetylglucosamine)-L-alanyl-gamma-D-glutamyl-L-lysyl-D-alanyl-D-alanine + UDP | cytosol | 2.4.1.227 | 580050.13.peg.1207 | -
glutamine synthetase (uaaGgla) | ATP + Ammonium + Undecaprenyl-diphospho-N-acetylmuramoyl-(N-acetylglucosamine)-L-alanyl-gamma-D-glutamyl-L-lysyl-D-alanyl-D-alanine → ADP + H+ + phosphate + Undecaprenyl-diphospho-N-acetylmuramoyl-(N-acetylglucosamine)-L-alanyl-D-isoglutaminyl-L-lysyl-D-alanyl-D-alanine | cytosol | 6.3.1.2, 6.3.5.- | 580050.13.peg.1227 or 580050.13.peg.715 | -
phospho-N-acetylmuramoyl-pentapeptide-transferase (meso-2,6-diaminopimelate) | Undecaprenyl phosphate + UDP-N-acetylmuramoyl-L-alanyl-D-glutamyl-meso-2,6-diaminopimeloyl-D-alanyl-D-alanine → Undecaprenyl-diphospho-N-acetylmuramoyl-L-alanyl-D-glutamyl-meso-2,6-diaminopimeloyl-D-alanyl-D-alanine + UMP | cytosol | 2.7.8.13 | 580050.13.peg.1210 | -
UDP-N-acetylglucosamine-N-acetylmuramyl-(pentapeptide)pyrophosphoryl-undecaprenol N-acetylglucosamine transferase | UDP-N-acetyl-alpha-D-glucosamine(2-) + Undecaprenyl-diphospho-N-acetylmuramoyl-L-alanyl-D-glutamyl-meso-2,6-diaminopimeloyl-D-alanyl-D-alanine → H+ + Undecaprenyl-diphospho-N-acetylmuramoyl-(N-acetylglucosamine)-L-ala-D-glu-meso-2,6-diaminopimeloyl-D-ala-D-ala + UDP | cytosol | 2.4.1.227 | 580050.13.peg.1207 | -
glutamine synthetase (uaagmda) | ATP + Ammonium + Undecaprenyl-diphospho-N-acetylmuramoyl-(N-acetylglucosamine)-L-ala-D-glu-meso-2,6-diaminopimeloyl-D-ala-D-ala → ADP + H+ + phosphate + Undecaprenyl-diphospho-N-acetylmuramoyl-(N-acetylglucosamine)-L-alanyl-D-glutaminyl-meso-2,6-diaminopimeloyl-D-alanyl-D-alanine | cytosol | 6.3.1.2 | 580050.13.peg.1227 or 580050.13.peg.715 | -
Peptidoglycan subunit synthesis | Peptidoglycan polymer (n-1 subunits) + H+ + Undecaprenyl-diphospho-N-acetylmuramoyl-(N-acetylglucosamine)-L-ala-D-glu-meso-2,6-diaminopimeloyl-D-ala-D-ala → Peptidoglycan polymer (n subunits) + CO2 + Undecaprenyl diphosphate | cytosol | - | 580050.13.peg.1365 or 580050.13.peg.224 | -
undecaprenyl-diphosphatase | H2O + Undecaprenyl diphosphate → H+ + phosphate + Undecaprenyl phosphate | cytosol | - | 580050.13.peg.841 | -
Teichoic acid glucose substituted export | Peptidoglycan polymer (n-1 subunits) + Prenol-45n teichoic acid-glucose substituted ⇌ glycerol teichoic acid (n=45), linked, glucose substituted + Undecaprenyl phosphate | cytosol | - | 580050.13.peg.1520 | -
Teichoic acid unsubstituted export | Peptidoglycan polymer (n-1 subunits) + Prenol-45n teichoic acid ⇌ glycerol teichoic acid (n=45), linked, unsubstituted + Undecaprenyl phosphate | cytosol | - | 580050.13.peg.1520 | -
UDP-N-acetylenolpyruvoylglucosamine reductase | H+ + NADPH + UDP-N-acetyl-3-O-(1-carboxyvinyl)-D-glucosamine → NADP+ + UDP-N-acetylmuramate | cytosol | 1.3.1.98 | 580050.13.peg.376 | -
UDP-N-acetylmuramoyl-L-alanine synthetase | L-alanine + ATP + UDP-N-acetylmuramate → ADP + H+ + phosphate + UDP-N-acetylmuramoyl-L-alanine | cytosol | 6.3.2.8 | 580050.13.peg.1206 | -
UDP-N-acetylmuramoyl-L-alanyl-D-glutamate synthetase | ATP + D-Glutamate + UDP-N-acetylmuramoyl-L-alanine → ADP + H+ + phosphate + UDP-N-acetylmuramoyl-L-alanyl-D-glutamate | cytosol | 6.3.2.9 | 580050.13.peg.1209 | -
UDP-N-acetylmuramoyl-L-alanyl-D-glutamyl-meso-2,6-diaminopimelate synthetase | meso-2,6-Diaminoheptanedioate + ATP + UDP-N-acetylmuramoyl-L-alanyl-D-glutamate → ADP + H+ + phosphate + UDP-N-acetylmuramoyl-L-alanyl-D-gamma-glutamyl-meso-2,6-diaminopimelate | cytosol | 6.3.2.13 | 580050.13.peg.1212 | -
UDP-N-acetylmuramoyl-L-alanyl-D-glutamyl-meso-2,6-diaminopimeloyl-D-alanyl-D-alanine synthetase | D-Alanyl-D-alanine + ATP + UDP-N-acetylmuramoyl-L-alanyl-D-gamma-glutamyl-meso-2,6-diaminopimelate → ADP + H+ + phosphate + UDP-N-acetylmuramoyl-L-alanyl-D-glutamyl-meso-2,6-diaminopimeloyl-D-alanyl-D-alanine | cytosol | 6.3.2.10 | 580050.13.peg.1211 | -
Undecaprenyl diphosphate synthase | Farnesyl diphosphate + 8 Isopentenyl diphosphate → 8 Diphosphate + Undecaprenyl diphosphate | cytosol | 2.5.1, 2.5.1.31, 2.5.1. | - | -